One subsystem of Ethanoligenens_0 (cgj-tang/MAMBO_MCMC_run), a genome-scale metabolic model of an organism or community that the file does not name: 5 reactions and 4 genes.
The model file names no subsystems; reactions are grouped by the subsystem or pathway that their identifiers have in BiGG, VMH, KEGG or MetaCyc, so a group may be only a fragment of its pathway.

reaction | equation | compartment | EC | gene rule | PMID
1-Deoxy-D-xylulose-5-phosphate pyruvate-lyase (carboxylating) | Pyruvate + H+ + Glyceraldehyde3-phosphate → CO2 + 1-deoxy-D-xylulose5-phosphate | cytosol_0 | 2.2.1.7 | kb|g.2855.peg.1961 | -
ATP:4-amino-5-hydroxymethyl-2-methylpyrimidine 5-phosphotransferase | ATP + Toxopyrimidine ⇌ ADP + 4-Amino-5-phosphomethyl-2-methylpyrimidine | cytosol_0 | 2.7.1.49 | kb|g.2855.peg.287 | -
ATP:4-amino-2-methyl-5-phosphomethylpyrimidine phosphotransferase | ATP + 4-Amino-5-phosphomethyl-2-methylpyrimidine ⇌ ADP + 4-Amino-2-methyl-5-diphosphomethylpyrimidine | cytosol_0 | 2.7.4.7 | kb|g.2855.peg.287 | -
2-Methyl-4-amino-5-hydroxymethylpyrimidine-diphosphate:4-methyl-5- | H+ + 4-Methyl-5--2-phosphoethyl-thiazole + 4-Amino-2-methyl-5-diphosphomethylpyrimidine ⇌ PPi + Thiamine phosphate | cytosol_0 | 2.5.1.3 | kb|g.2855.peg.165 | -
ATP:thiamin pyrophosphotransferase | ATP + Thiamin ⇌ AMP + TPP | cytosol_0 | 2.7.6.2 | kb|g.2855.peg.289 | -

Subsystem: Thiamine metabolism